Bacterial secretion system - Burkholderia sp. PAMC 26561
KEGG pathway bum03070
Organism: Burkholderia sp. PAMC 26561 (Prokaryotes > Bacteria > Betaproteobacteria > Burkholderia)
Genes are placed on KEGG's reference pathway by orthology. The organism may not use every step.
Class: Environmental Information Processing > Membrane transport

Gram-negative bacteria secrete a wide range of proteins whose functions include biogenesis of organelles, such as pilli and flagella, nutrient acquisition, virulence, and efflux of drugs and other toxins. Six distinct secretion systems have been shown to mediate protein export through the inner and outer membranes of Gram-negative bacteria. These pathways are highly conserved throughout the Gram-negative bacterial species. In Gram-positive bacteria, secreted proteins are commonly translocated across the single membrane by the Sec pathway or the two-arginine (Tat) pathway.

## Genes
AXG89_09845: channel protein TolC [K12340]
AXG89_10100: RND transporter [K12340]
AXG89_33385: general secretion pathway protein GspD [K02453]
AXG89_05760: general secretion pathway protein GspC [K02452]
AXG89_05755: type II secretion system protein GspF [K02455]
AXG89_33360: hypothetical protein [K02455]
AXG89_05765: type II secretion system protein GspG [K02456]
AXG89_33355: type II secretion system protein GspG [K02456]
AXG89_33390: general secretion pathway protein GspG [K02456]
AXG89_33395: type II secretion system protein G [K02456]
AXG89_05770: type II secretion system protein GspH [K02457]
AXG89_05775: type II secretion system protein GspI [K02458]
AXG89_05780: general secretion pathway protein GspJ [K02459]
AXG89_05785: general secretion pathway protein GspK [K02460]
AXG89_05790: type II secretion system protein GspL [K02461]
AXG89_05795: general secretion pathway protein GspM [K02462]
AXG89_05750: type II secretion system protein GspE [K02454; EC 7.4.2.8]
AXG89_33365: general secretion pathway protein GspE [K02454; EC 7.4.2.8]
AXG89_08225: preprotein translocase subunit SecD [K03072]
AXG89_08220: preprotein translocase subunit SecF [K03074]
AXG89_04425: preprotein translocase subunit SecE [K03073]
AXG89_00305: preprotein translocase subunit SecG [K03075]
secY (AXG89_04255): preprotein translocase subunit SecY [K03076]
AXG89_08230: preprotein translocase subunit YajC [K03210]
AXG89_05875: membrane protein insertase YidC [K03217]
secA (AXG89_03470): preprotein translocase subunit SecA [K03070; EC 7.4.2.8]
AXG89_07265: signal recognition particle-docking protein FtsY [K03110]
AXG89_07090: preprotein translocase subunit SecB [K03071]
AXG89_03285: signal recognition particle [K03106; EC 3.6.5.4]
tatA (AXG89_03920): preprotein translocase subunit SecA [K03116]
tatB (AXG89_03915): preprotein translocase [K03117]
AXG89_03910: twin-arginine protein translocation system subunit TatC [K03118]
AXG89_20570: lytic transglycosylase [K03194]
AXG89_22715: lytic transglycosylase [K03194]
AXG89_26390: lytic transglycosylase [K03194]
AXG89_20575: type VI secretion protein [K03197]
AXG89_20580: conjugal transfer protein TraD [K03198]
AXG89_22705: hypothetical protein [K03198]
AXG89_26400: hypothetical protein [K03198]
AXG89_20595: conjugal transfer protein TraF [K03200]
AXG89_22690: hypothetical protein [K03200]
AXG89_26415: hypothetical protein [K03200]
AXG89_20605: type IV secretion system protein VirB9 [K03204]
AXG89_22675: hypothetical protein [K03204]
AXG89_26430: hypothetical protein [K03204]
AXG89_20590: conjugal transfer protein TraH [K03201]
AXG89_22695: conjugal transfer protein TrbL [K03201]
AXG89_26410: conjugal transfer protein TrbL [K03201]
AXG89_20600: conjugal transfer protein TraJ [K03203]
AXG89_22680: hypothetical protein [K03203]
AXG89_26425: hypothetical protein [K03203]
AXG89_20610: type IV secretion system protein VirB10 [K03195]
AXG89_22670: hypothetical protein [K03195]
AXG89_26435: hypothetical protein [K03195]
AXG89_20585: type IV secretion system protein VirB4 [K03199; EC 7.4.2.8]
AXG89_20615: type IV secretion system protein VirB11 [K03196; EC 7.4.2.8]
AXG89_22665: haloacid dehalogenase [K03196; EC 7.4.2.8]
AXG89_26440: haloacid dehalogenase [K03196; EC 7.4.2.8]
AXG89_20625: type IV secretion system protein VirD4 [K03205; EC 7.4.2.8]
AXG89_22660: hypothetical protein [K03205; EC 7.4.2.8]
AXG89_26445: hypothetical protein [K03205; EC 7.4.2.8]
AXG89_22280: hypothetical protein [K11904]
AXG89_35260: type VI secretion protein Vgr [K11904]
AXG89_35285: Hcp1 family type VI secretion system effector [K11903]
AXG89_22305: hypothetical protein [K11891]
AXG89_35240: type VI secretion protein [K11891]
AXG89_35245: hypothetical protein [K11892]
AXG89_35265: ClpV1 family T6SS ATPase [K11907]
